One subsystem of KBase model GCF_000758685.1, a genome-scale metabolic model of Paenibacillus stellifer: 9 reactions and 10 genes.
The model file names no subsystems; reactions are grouped by the subsystem or pathway that their identifiers have in BiGG, VMH, KEGG or MetaCyc, so a group may be only a fragment of its pathway.

1. (S)-Malate:(acceptor) oxidoreductase, EC 1.1.5.4
   FAD + H+ + L-Malate ⇌ Oxaloacetate + FADH2  (cytosol)
   Genes: PSTEL_RS25430

2. phosphate:oxaloacetate carboxy-lyase (adding phosphate;phosphoenolpyruvate-forming), EC 4.1.1.31
   Phosphate + Oxaloacetate + H+ ⇌ H2O + CO2 + Phosphoenolpyruvate  (cytosol)
   Genes: PSTEL_RS22915

3. (R)-Lactate:ferricytochrome-c 2-oxidoreductase, EC 1.1.2.4
   2 Cytochrome c3+ + D-Lactate ⇌ Pyruvate + 2 H+ + 2 Cytochrome c2+  (cytosol)
   Genes: PSTEL_RS07385

4. ATP:pyruvate,water phosphotransferase, EC 2.7.9.2
   H2O + ATP + Pyruvate → Phosphate + AMP + Phosphoenolpyruvate + 3 H+  (cytosol)
   Genes: PSTEL_RS22825

5. (R)-Lactate:NAD+ oxidoreductase, EC 1.1.1.28
   NAD + D-Lactate ⇌ NADH + Pyruvate + H+  (cytosol)
   Genes: PSTEL_RS07385

6. (S)-Lactate:ferricytochrome-c 2-oxidoreductase, EC 1.1.2.3
   2 Cytochrome c3+ + L-Lactate ⇌ Pyruvate + 2 H+ + 2 Cytochrome c2+  (cytosol)
   Genes: PSTEL_RS02325 and PSTEL_RS14550

7. Acetyl-CoA:formate C-acetyltransferase, EC 2.3.1.54
   Acetyl-CoA + Formate ⇌ CoA + Pyruvate  (cytosol)
   Genes: PSTEL_RS17685 or PSTEL_RS17680

8. (S)-Malate:NADP+ oxidoreductase(oxaloacetate-decarboxylating), EC 1.1.1.40
   NADP + L-Malate → NADPH + CO2 + Pyruvate  (cytosol)
   Genes: PSTEL_RS11540

9. (R)-S-Lactoylglutathione methylglyoxal-lyase (isomerizing), EC 4.4.1.5
   (R)-S-Lactoylglutathione ⇌ GSH + 2-Oxopropanal  (cytosol)
   Genes: PSTEL_RS25660

Subsystem: Pyruvate metabolism